One subsystem of MD2 (SystemsBioinformatics/pub-data), a genome-scale metabolic model of Lactiplantibacillus plantarum WCFS1: 10 reactions and 6 genes.

1. Murein D,D-carboxypeptidase (murein5px4px4p) (periplasm), EC 3.4.16.4
   H2O + Three disacharide linked murein units (pentapeptide crosslinked tetrapeptide (A2pm->D-ala) tetrapeptide corsslinked tetrapeptide (A2pm->D-ala)) (middle of chain) => D-Alanine + Three disacharide linked murein units (tetrapeptide crosslinked tetrapeptide (A2pm->D-ala) & tetrapeptide corsslinked tetrapeptide (A2pm->D-ala)) (middle of chain)  (extracellular space)
   Genes: lp_1278 [lp_1278_CLJU_RS05525]
   MetaNetX MNXR101430

2. Glucose 1 phosphate thymidylyltransferase
   DTTP + D-Glucose 1-phosphate + H+ => DTDPglucose + Diphosphate  (cytosol)
   Genes: lp_1186 [lp_1186_LLMG_RS01090]

3. DTDPglucose 4 6 dehydratase
   DTDPglucose => DTDP-4-dehydro-6-deoxy-D-glucose + H2O  (cytosol)
   Genes: lp_1189 [lp_1189_LLMG_RS01105]

4. DTDP-4-dehydrorhamnose 3,5-epimerase, EC 5.1.3.13
   DTDP-4-dehydro-6-deoxy-D-glucose <=> DTDP-4-dehydro-6-deoxy-L-mannose  (cytosol)
   Genes: lp_1188 [lp_1188_LLMG_RS01095]
   KEGG R06514; MetaNetX MNXR104759

5. Murein D,D-carboxypeptidase (murein5px4p) (periplasm), EC 3.4.16.4
   H2O + Two disacharide linked murein units, pentapeptide crosslinked tetrapeptide (A2pm->D-ala) (middle of chain) => D-Alanine + Two disacharide linked murein units, tetrapeptide corsslinked tetrapeptide (A2pm->D-ala) (middle of chain)  (extracellular space)
   Genes: lp_1278 [lp_1278_CLJU_RS05525]
   MetaNetX MNXR101429

6. Murein D,D-carboxypeptidase (murein5p5p) (periplasm), EC 3.4.16.4
   H2O + Two linked disacharide pentapeptide murein units (uncrosslinked, middle of chain) => D-Alanine + Two linked disacharide pentapeptide and tetrapeptide murein units (uncrosslinked, middle of chain)  (extracellular space)
   Genes: lp_1278 [lp_1278_CLJU_RS05525]
   MetaNetX MNXR101431

7. Murein D,D-carboxypeptidase (murein5p4p) (periplasm), EC 3.4.16.4
   H2O + Two linked disacharide pentapeptide and tetrapeptide murein units (uncrosslinked, middle of chain) => D-Alanine + Two linked disacharide tetrapeptide murein units (uncrosslinked, middle of chain)  (extracellular space)
   Genes: lp_1278 [lp_1278_CLJU_RS05525]
   MetaNetX MNXR101432

8. UDPgalactopyranose mutase, EC 5.4.99.9
   UDPgalactose => UDP-D-galacto-1,4-furanose  (cytosol)
   Genes: lp_1176 [lp_1176_LLMG_RS01180]
   KEGG R00505; MetaNetX MNXR105058

9. Murein D,D-carboxypeptidase (murein5p3p) (periplasm), EC 3.4.16.4
   H2O + Two linked disacharide pentapeptide and tripeptide murein units (uncrosslinked, middle of chain) => D-Alanine + Two linked disacharide tetrapeptide and tripeptide murein units (uncrosslinked, middle of chain)  (extracellular space)
   Genes: lp_1278 [lp_1278_CLJU_RS05525]
   MetaNetX MNXR101433

10. ADP-D-glycero-D-manno-heptose epimerase, EC 5.1.3.20
   ADP-D-glycero-D-manno-heptose => ADP-L-glycero-D-manno-heptose  (cytosol)
   Genes: lp_1200 [lp_1200_SA_RS00780]
   KEGG R05176; MetaNetX MNXR95551

Subsystem: Cell Envelope Biosynthesis